A KEGG organism pathway
Organism: Francisella tularensis subsp. holarctica FTT_1 (Prokaryotes > Bacteria > other Gammaproteobacteria > Francisella)
Projected from a reference pathway through KEGG orthologs, so not all of it need apply to this organism.

Reactions:
- Succinate + Quinone => Fumarate + Hydroquinone. Quinone + Succinate <=> Hydroquinone + Fumarate (R02164, EC 1.3.5.1). Catalysed by succinate dehydrogenase flavoprotein subunit: sdhA (DA46_939); succinate dehydrogenase iron-sulfur subunit: DA46_940; succinate dehydrogenase cytochrome b subunit: sdhC (DA46_937); succinate dehydrogenase membrane anchor subunit: sdhD (DA46_938).
- Ubiquinone + NADH + H+ => Ubiquinol + NAD+. Ubiquinone + NADH + H+ + 4 H+ <=> Ubiquinol + NAD+ + 4 H+ (R11945, EC 7.1.1.2). Catalysed by NADH-quinone oxidoreductase subunit A: DA46_893; NADH-quinone oxidoreductase subunit B: DA46_894; NADH-quinone oxidoreductase subunit C: nuoC (DA46_895); NADH-quinone oxidoreductase subunit D: nuoD (DA46_896); NADH-quinone oxidoreductase subunit E: nuoE (DA46_897); NADH-quinone oxidoreductase subunit F: nuoF (DA46_898); NADH-quinone oxidoreductase subunit G: nuoG (DA46_899); NADH-quinone oxidoreductase subunit H: DA46_900; NADH-quinone oxidoreductase subunit I: DA46_901; NADH-quinone oxidoreductase subunit J: DA46_902; NADH-quinone oxidoreductase subunit K: DA46_903; NADH-quinone oxidoreductase subunit L: DA46_904; NADH-quinone oxidoreductase subunit M: DA46_905; NADH-quinone oxidoreductase subunit N: DA46_906.

Other genes on the map:
- DA46_1746: pyridine nucleotide-disulfide oxidoreductase family protein [K03885; EC 1.6.5.9]
- cyoE (DA46_523): protoheme IX farnesyltransferase [K02257; EC 2.5.1.141]
- cyoD (DA46_524): cytochrome o ubiquinol oxidase subunit IV [K02300]
- cyoC (DA46_525): cytochrome o ubiquinol oxidase, subunit III [K02299]
- cyoB (DA46_526): cytochrome o ubiquinol oxidase, subunit I [K02298; EC 7.1.1.3]
- cyoA (DA46_527): ubiquinol oxidase, subunit II [K02297; EC 7.1.1.3]
- DA46_529: bacterial Cytochrome Ubiquinol Oxidase family protein [K00425; EC 7.1.1.7]
- cydB (DA46_530): cytochrome d ubiquinol oxidase, subunit II [K00426; EC 7.1.1.7]
- DA46_961: cytochrome oxidase subunit II family protein [K00426; EC 7.1.1.7]
- atpA (DA46_928): ATP synthase F1, alpha subunit [K02111; EC 7.1.2.2, 7.2.2.1]
- atpD (DA46_930): ATP synthase F1, beta subunit [K02112; EC 7.1.2.2, 7.2.2.1]
- atpG (DA46_929): ATP synthase F1, gamma subunit [K02115]
- atpH (DA46_927): ATP synthase F1, delta subunit [K02113]
- atpC (DA46_931): ATP synthase F1, epsilon subunit [K02114]
- atpB (DA46_924): ATP synthase F0, A subunit [K02108]
- atpF (DA46_926): ATP synthase F0, B subunit [K02109]
- atpE (DA46_925): ATP synthase F0, C subunit [K02110]
- ppa (DA46_1737): inorganic pyrophosphatase [K01507; EC 3.6.1.1]
- ppk2 (DA46_141): polyphosphate kinase 2 [K22468; EC 2.7.4.34]

The pathway described above: Oxidative phosphorylation - Francisella tularensis subsp. holarctica FTT_1
KEGG pathway ftc00190
Class: Metabolism > Energy metabolism

Modules complete in this genome:
- NADH:quinone oxidoreductase, prokaryotes (M00144)
- Succinate dehydrogenase, prokaryotes (M00149)
- Cytochrome o ubiquinol oxidase (M00417)
- F-type ATPase, prokaryotes and chloroplasts (M00157)
